Lactobacillus plantarum strain MHO2.5 (Tjmoutinho/Lactobacillus): Amino sugar and nucleotide sugar metabolism
Organism: Lactiplantibacillus plantarum
16 reactions and 19 genes.
The model file names no subsystems; reactions are grouped by the subsystem or pathway that their identifiers have in BiGG, VMH, KEGG or MetaCyc, so a group may be only a fragment of its pathway.

1. N-Acetylneuraminate pyruvate-lyase (N-acetyl-D-mannosamine-forming) (rxn01322_c), EC 2.7.1.59, 4.1.3.3, 4.2.1.66
   Neu5Ac ⇌ Pyruvate + N-Acetyl-D-mannosamine  (cytosol)
   Genes: 1590_._337_._peg_._1365 or 1590_._337_._peg_._1365

2. ATP:N-acyl-D-mannosamine 6-phosphotransferase (rxn01951_c), EC 2.7.1.60
   ATP + N-Acetyl-D-mannosamine ⇌ ADP + H+ + N-Acetylmannosamine 6-phosphate  (cytosol)
   Genes: 1590_._337_._peg_._1364 or 1590_._337_._peg_._1414 or 1590_._337_._peg_._2213

3. N-Acetyl-D-glucosamine 6-phosphate 2-epimerase (rxn01506_c), EC 5.1.3.9
   N-Acetyl-D-glucosamine 6-phosphate ⇌ N-Acetylmannosamine 6-phosphate  (cytosol)
   Genes: 1590_._337_._peg_._1366

4. ATP:L-arabinose 1-phosphotransferase (rxn01287_c), EC 2.7.1.46
   ATP + L-Arabinose ⇌ ADP + H+ + beta-L-Arabinose 1-phosphate  (cytosol)
   Genes: 1590_._337_._peg_._1389

5. CDP-3,6-dideoxy-D-glucose 2-epimerase (rxn02975_c), EC 5.1.3.10
   CDPparatose ⇌ CDPtyvelose  (cytosol)
   Genes: 1590_._337_._peg_._2015

6. N-Acetyl-D-glucosamine-6-phosphate amidohydrolase (rxn01484_c), EC 3.5.1.25
   H2O + N-Acetyl-D-glucosamine 6-phosphate ⇌ Acetate + D-Glucosamine phosphate  (cytosol)
   Genes: 1590_._337_._peg_._581

7. D-glucosamine-6-phosphate aminohydrolase (ketol isomerizing) (rxn00552_c), EC 3.5.99.6
   H2O + D-Glucosamine phosphate → NH3 + D-fructose-6-phosphate  (cytosol)
   Genes: 1590_._337_._peg_._2697

8. D-Glucosamine 1-phosphate 1,6-phosphomutase (rxn01485_c), EC 5.4.2.10
   D-Glucosamine1-phosphate ⇌ D-Glucosamine phosphate  (cytosol)
   Genes: 1590_._337_._peg_._1689

9. UDP-N-acetylmuramate:NADP+ oxidoreductase (rxn02285_c), EC 1.1.1.158, 1.3.1.98
   NADP + UDP-MurNAc ⇌ NADPH + H+ + UDP-N-acetylglucosamine enolpyruvate  (cytosol)
   Genes: 1590_._337_._peg_._1683

10. Phosphoenolpyruvate:UDP-N-acetyl-D-glucosamine 1-carboxyvinyl-transferase (rxn00461_c), EC 2.5.1.7
   UDP-N-acetylglucosamine + Phosphoenolpyruvate ⇌ Phosphate + UDP-N-acetylglucosamine enolpyruvate  (cytosol)
   Genes: 1590_._337_._peg_._2471 or 1590_._337_._peg_._3264

11. Acetyl-CoA:D-glucosamine-1-phosphate N-acetyltransferase (rxn03638_c), EC 2.3.1.157
   Acetyl-CoA + D-Glucosamine1-phosphate → CoA + H+ + N-Acetyl-D-glucosamine1-phosphate  (cytosol)
   Genes: 1590_._337_._peg_._3245 and 1590_._337_._peg_._3245

12. UTP:N-acetyl-alpha-D-glucosamine-1-phosphate uridylyltransferase (rxn00293_c), EC 2.7.7.23
   UTP + N-Acetyl-D-glucosamine1-phosphate ⇌ PPi + UDP-N-acetylglucosamine  (cytosol)
   Genes: (1590_._337_._peg_._3245 and 1590_._337_._peg_._3245) or 1590_._337_._peg_._1488

13. UDP-N-acetyl-D-glucosamine 2-epimerase (rxn00292_c), EC 3.2.1.183, 5.1.3.14
   H2O + UDP-N-acetylglucosamine → UDP + N-Acetyl-D-mannosamine  (cytosol)
   Genes: 1590_._337_._peg_._2015

14. UDP-N-acetyl-D-glucosamine 4-epimerase (rxn00295_c), EC 5.1.3.2, 5.1.3.7
   UDP-N-acetylglucosamine ⇌ UDP-N-acetyl-D-galactosamine  (cytosol)
   Genes: 1590_._337_._peg_._1286 or 1590_._337_._peg_._483 or 1590_._337_._peg_._660

15. UDP-N-acetyl-D-glucosamine 2-epimerase (rxn00297_c), EC 5.1.3.14
   UDP-N-acetylglucosamine ⇌ UDP-N-acetyl-D-mannosamine  (cytosol)
   Genes: 1590_._337_._peg_._2015

16. ATP:D-galacturonate 1-phosphotransferase (rxn01455_c), EC 2.7.1.44
   ATP + D-Galacturonate ⇌ ADP + H+ + D-Galacturonate 1-phosphate  (cytosol)
   Genes: 1590_._337_._peg_._9